Taurine and hypotaurine metabolism in Salmonella enterica subsp enterica serovar Montevideo str SARB31
Subsystem of AGORA2 Salmonella enterica subsp enterica serovar Montevideo str SARB31, a genome-scale metabolic model of Salmonella enterica subsp enterica serovar Montevideo str SARB31, version 2.01. It holds 3 reactions and 7 genes.

1. 3-Sulfoalanine Carboxy-Lyase, EC 4.1.1.15, 4.1.1.29
   L-cysteate(1-) + H+ => CO2 + Taurine  (cytosol)
   Genes: WP_000978689.1 or WP_001278580.1

2. L-arginine:taurine amidinotransferase
   L-arginine + Taurine <=> Ornithine + Taurocyamine  (cytosol)
   Genes: SEEM031_RS31020 or SEEM031_RS33240 or SEEM031_RS28800 or WP_000130179.1

3. Hypotaurine:NAD+ Oxidoreductase
   H2O + Hypotaurine + NAD+ <=> H+ + NADH + Taurine  (cytosol)
   Genes: WP_000160775.1

Genes: WP_000978689.1, WP_001278580.1, SEEM031_RS31020, SEEM031_RS33240, SEEM031_RS28800, WP_000130179.1, WP_000160775.1